Glycerolipid metabolism in Streptococcus mutans
Subsystem of 1309.331 (emmamglass/Bacterial_Pathogens_GENRE_Database), a genome-scale metabolic model of Streptococcus mutans. It holds 9 reactions and 17 genes.
The model file names no subsystems; reactions are grouped by the subsystem or pathway that their identifiers have in BiGG, VMH, KEGG or MetaCyc, so a group may be only a fragment of its pathway.
The model names genes by KEGG entries, such as smc:SmuNN2025_1231. These are probably homologs, not this organism's own genes.

1. Phosphatidylglycerol:Membrane-Derived-Oligosaccharide-D-Glucose Glycerophosphotransferase, EC 2.7.8.20
   Phosphatidylglycerol + Diglucosyl-diacylglycerol <=> Glycerophosphoglycoglycerolipid + 1,2-Diacyl-sn-glycerol  (cytosol)
   Genes: smc:SmuNN2025_1231 or orn:DV701_17895

2. ATP:1,2-diacylglycerol 3-phosphotransferase, EC 2.7.1.107
   1,2-Diacyl-sn-glycerol + ATP <=> 1,2-diacyl-sn-glycerol 3-phosphate + ADP + H+  (cytosol)
   Genes: apr:Apre_0330 or smu:SMU_1542c

3. Acyl-Coa:1-Acyl-Sn-Glycerol-3-Phosphate 2-O-Acyltransferase, EC 2.3.1.51
   CoA + 2 H+ + 1,2-diacyl-sn-glycerol 3-phosphate <=> 1-Acyl-sn-glycerol 3-phosphate + Acyl-CoA  (cytosol)
   Genes: smu:SMU_624

4. acyl-CoA:sn-glycerol-3-phosphate 1-O-acyltransferase, EC 2.3.1.15
   Glycerol-3-phosphate + Acyl-CoA + H+ <=> CoA + 1-Acyl-sn-glycerol 3-phosphate  (cytosol)
   Genes: smc:SmuNN2025_0022 or smut:SMUGS5_05370

5. Acyl-Coa:1,2-Diacyl-Sn-Glycerol O-Acyltransferase, EC 2.3.1.20
   Triglyceride + CoA <=> 1,2-Diacyl-sn-glycerol + Acyl-CoA  (cytosol)
   Genes: blin:BLSMQ_1071 or euz:DVS28_a1954

6. UDPglucose:1,2-diacylglycerol 3-D-glucosyltransferase, EC 2.4.1.157, 2.4.1.336
   UDP-glucose + 1,2-Diacyl-sn-glycerol <=> Glcbeta1->3acyl2Gro + UDP  (cytosol)
   Genes: pma:Pro_1819

7. Digalactosyl-diacylglycerol galactohydrolase, EC 3.2.1.22
   2,3-Di-O-acyl-1-O-(6-O-alpha-D-galactosyl-beta-D-galactosyl)-D- glycerol + H2O <=> MGDG + alpha-D-Galactose  (cytosol)
   Genes: smu:SMU_877 or smut:SMUGS5_03905

8. Sn-Glycerol-3-Phosphate Phosphohydrolase, EC 3.1.3.21
   Glycerol-3-phosphate + H2O => Glycerol + Phosphate  (cytosol)
   Genes: apak:AP3564_14910 or bcl:ABC0854

9. Glycerol:Nad+ 2-Oxidoreductase, EC 1.1.1.6
   NAD + Glycerol <=> Glycerone + NADH + H+  (cytosol)
   Genes: smc:SmuNN2025_1477 or smc:SmuNN2025_1646 or smu:SMU_1309c

Genes: apr:Apre_0330, smu:SMU_1542c, smc:SmuNN2025_0022, smut:SMUGS5_05370, smc:SmuNN2025_1231, orn:DV701_17895, smu:SMU_877, smut:SMUGS5_03905, blin:BLSMQ_1071, euz:DVS28_a1954, smc:SmuNN2025_1477, smc:SmuNN2025_1646, smu:SMU_1309c, pma:Pro_1819, apak:AP3564_14910, bcl:ABC0854, smu:SMU_624